Path2Models BMID000000142328: Biosynthesis of unsaturated fatty acids
Organism: Neisseria meningitidis serogroup B (strain alpha710)
6 reactions and 8 genes.
The model assigns no subsystems; reactions are grouped by the KEGG pathway of their KEGG reaction, so a group may be only a fragment of its pathway. Arrows are two-way because the pipeline did not curate directions.

- H(+) + NADH(2-) + (2E)-Octadecenoyl-[acp] <=> Octadecanoyl-[acyl-carrier protein] + NAD(+) in the intracellular. R07765 (EC 1.3.1.93), encoded by NMBB_0375.
- H2O + (2E)-Octadecenoyl-[acp] <=> 3-Hydroxyoctadecanoyl-[acp] in the intracellular. R07764 (EC 4.2.1.134), encoded by NMBB_0187.
- H(+) + 3-Oxostearoyl-[acp] + NADPH <=> 3-Hydroxyoctadecanoyl-[acp] + NADP(+) in the intracellular. R07763 (EC 1.1.1.100), encoded by NMBB_2191.
- H(+) + 3-oxooctadecanoyl-CoA(4-) + NADPH <=> 3-hydroxyoctadecanoyl-CoA(4-) + NADP(+) in the intracellular. R07759 (EC 1.1.1.-, 1.1.1.211, 1.1.1.330), encoded by NMBB_2191.
- CO(2) + 3-Oxostearoyl-[acp] + holo-[acyl-carrier protein] <=> carboxyacetyl-[acyl-carrier protein] + palmitoyl-[acyl-carrier protein] in the intracellular. R07762 (EC 2.3.1.179, 2.3.1.199, 2.3.1.41), encoded by NMBB_0240 or NMBB_1955.
- H2O + palmitoyl-CoA <=> H(+) + palmitate + CoA in the intracellular. Palmitoyl-CoA hydrolase (EC 3.1.2.2, 3.1.2.22), encoded by NMBB_1038 or NMBB_1402 or NMBB_1779.

Genes: NMBB_0375, NMBB_0187, NMBB_0240, NMBB_1955, NMBB_2191, NMBB_1038, NMBB_1402, NMBB_1779